One subsystem of AGORA2 Lactobacillus iners SPIN 1401G, a genome-scale metabolic model of Lactobacillus iners SPIN 1401G, version 2.01: 10 reactions and 11 genes.
Reactions are grouped by the subsystem they have in other AGORA2 strains.

reaction | equation | compartment | EC | gene rule | PMID
6-phospho-beta-galactosidase | Water + Lactose 6-phosphate <=> 6-Phospho-D-galactose + D-glucose | cytoplasm | 3.2.1.85 | - | -
6-phospho-beta-galactosidase | Water + Lactose 6-phosphate <=> 6-Phospho-D-galactose + beta D-glucose | cytoplasm | 3.2.1.85 | HMPREF9210_RS04780 or WP_006738313.1 | -
galactose-6-phosphate isomerase | 6-Phospho-D-galactose <=> D-Tagatose 6-phosphate | cytoplasm | 5.3.1.26 | HMPREF9210_RS04795 or HMPREF9210_RS04800 | -
2-dehydro-3-deoxy-6-phosphogalactonate aldolase | 2-Dehydro-3-deoxy-D-galactonate 6-phosphate <=> Glyceraldehyde 3-phosphate + Pyruvate | cytoplasm | 4.1.2.21 | HMPREF9210_RS05575 or WP_006729097.1 | -
Tagatose-bisphosphate aldolase | D-Tagatose 1,6-biphosphate <=> Dihydroxyacetone phosphate + Glyceraldehyde 3-phosphate | cytoplasm | 4.1.2.40 | HMPREF9210_RS04785 | -
Galactokinase | ATP + D-Galactose => ADP + D-galactopyranose 1-phosphate + proton | cytoplasm | 2.7.1.6 | - | -
UDPglucose-Hexose-1-Phosphate Uridylyltransferase | D-galactopyranose 1-phosphate + UDPglucose <=> D-Glucose 1-phosphate + UDP-D-galactose(2-) | cytoplasm | 2.7.7.12 | - | -
UTP-Glucose-1-Phosphate Uridylyltransferase | D-Glucose 1-phosphate + proton + UTP <=> Diphosphate + UDPglucose | cytoplasm | 2.7.7.9 | WP_006734526.1 or HMPREF9210_RS02180 | -
UDPglucose 4-Epimerase | UDPglucose <=> UDP-D-galactose(2-) | cytoplasm | 5.1.3.2 | HMPREF9210_RS01480 | -
1,4-Lactone hydroxyacylhydrolase | 1,4-Lactone + Water <=> 4-Hydroxyacid + proton | cytoplasm | - | WP_006734242.1 | -

Subsystem: Galactose metabolism